One subsystem of output_orthofinder_from_HS (PaulineGHG/aucomana), a genome-scale metabolic model of an organism or community that the file does not name: 4 reactions and 9 genes.

reaction | equation | compartment | EC | gene rule | PMID
UDP-sugar hydrolase/5'-nucleotidase | GMP + H2O -> guanosine + phosphate | cytosol | - | (c3311) or (c0600) or (c5454) or (c2832) | -
purine nucleoside phosphorylase | guanosine + phosphate <-> guanine + α-D-ribose-1-phosphate | cytosol | - | c5468 | -
guanine deaminase | H+ + H2O + guanine -> ammonium + xanthine | cytosol | - | c3461 | -
xanthine dehydrogenase | xanthine + H2O + NAD+ <-> urate + NADH + H+ | cytosol | - | (c3444) or (c3445) or (c3446) | -

Genes: c3461, c3311, c0600, c5454, c2832, c5468, c3444, c3445, c3446

Subsystem: guanosine nucleotides degradation III